One subsystem of GCF_009874095.1 (pascalaldo/bigg_models_data), a genome-scale metabolic model of an organism or community that the file does not name: 8 reactions and 5 genes.
The model file names no subsystems; reactions are grouped by the subsystem or pathway that their identifiers have in BiGG, VMH, KEGG or MetaCyc, so a group may be only a fragment of its pathway.

1. Arabinose reductase, EC 1.1.1.2, 1.1.1.21
   L-Arabinose + H+ + Nicotinamide adenine dinucleotide phosphate - reduced <=> L Arabinitol + Nicotinamide adenine dinucleotide phosphate  (cytosol)

2. Beta glucosidase  cellobiose, EC 3.2.1.21, 3.2.1.74
   Cellobiose + H2O => 2 D-Glucose  (extracellular space)
   Genes: CLOINNGCF_009874095_13585 or CLOINNGCF_009874095_17730

3. Beta glucosidase  methyl alpha D glucoside, EC 3.2.1.21
   H2O + Alpha Methyl D glucoside => D-Glucose + Methanol  (extracellular space)
   Genes: CLOINNGCF_009874095_13585

4. Beta glucosidase, EC 3.2.1.21
   H2O + Beta Methylglucoside => D-Glucose + Methanol  (extracellular space)
   Genes: CLOINNGCF_009874095_13585

5. Glyoxalate carboligase, EC 4.1.1.47
   2 Glyoxylate + H+ => 2 Hydroxy 3 oxopropanoate + CO2  (cytosol)

6. 2 hydroxy 3 oxopropionate reductase  NAD, EC 1.1.1.60
   (R)-Glycerate + Nicotinamide adenine dinucleotide <=> 2 Hydroxy 3 oxopropanoate + H+ + Nicotinamide adenine dinucleotide - reduced  (cytosol)
   Genes: CLOINNGCF_009874095_06925

7. B phosphoglucomutase, EC 5.4.2.6
   Beta D glucose 6 phosphate <=> Beta D Glucose 1 phosphate  (cytosol)
   Genes: CLOINNGCF_009874095_13555

8. Salicin 6 phosphate glucohydrolase, EC 3.2.1.86
   H2O + Salicin 6-phosphate => 2 Hydroxymethyl phenol + D-Glucose 6-phosphate  (cytosol)
   Genes: CLOINNGCF_009874095_06080 or CLOINNGCF_009874095_13585 or (CLOINNGCF_009874095_06080 and CLOINNGCF_009874095_13585)

Genes: CLOINNGCF_009874095_13585, CLOINNGCF_009874095_17730, CLOINNGCF_009874095_06925, CLOINNGCF_009874095_13555, CLOINNGCF_009874095_06080

Subsystem: Carbohydrates and related molecules